Reactions with no subsystem in an organism or community that the file does not name
Subsystem of NT5004 (franciscozorrilla/melanie_screen_GEMs), a genome-scale metabolic model of an organism or community that the file does not name. It holds 19 reactions and 14 genes.

- H+ + NADH + Ammonium + Pyruvate -> L-Alanine + H2O + NAD+ in the cytosol. L-alanine dehydrogenase (EC 1.4.1.1), encoded by NZ_CP040530_1_4289.
- 0.000215957 10-Formyltetrahydrofolate + 0.497466 L-Alanine + 0.000215957 S-Adenosyl-L-methionine + 0.286451 L-Arginine + 0.233442 L-Asparagine + 0.233442 L-Aspartate + 52.4155 ATP + 0.00504062 Calcium + 0.00504062 Chloride + 0.000557809 CoA + 9.68419e-05 Co2+ + 0.129292 CTP + 0.000686609 Cu2+ + 0.0886878 L-Cysteine + 0.0253397 DATP + 0.0261638 DCTP + 0.0261638 DGTP + 0.0253397 DTTP + 0.000215957 FAD + 0.00650293 Fe2+ + 0.00756142 Fe3+ + 0.254849 L-Glutamine + 0.254849 L-Glutamate + 0.59329 Glycine + 0.208303 GTP + 47.0666 H2O + 0.0917461 L-Histidine + 0.281354 L-Isoleucine + 0.189029 Potassium + 0.436303 L-Leucine + 0.332324 L-Lysine + 0.148832 L-Methionine + 0.00840103 Magnesium + 0.000215957 5,10-Methylenetetrahydrofolate + 0.000669178 Mn2+ + 9.68419e-05 Menaquinol 8 + 0.00177318 NAD+ + 0.000432883 NADP+ + 0.179414 L-Phenylalanine + 0.214074 L-Proline + 0.000215957 Pyridoxal 5'-phosphate + 0.000215957 Riboflavin + 0.208977 L-Serine + 0.004201 Sulfate + 0.000215957 5,6,7,8-Tetrahydrofolate + 0.000215957 Thiamine diphosphate + 0.245675 L-Threonine + 0.0550478 L-Tryptophan + 0.133541 L-Tyrosine + 0.0968419 Undecaprenyl-diphospho-N-acetylmuramoyl-(N-acetylglucosamine)-L-ala-D-glu-meso-2,6-diaminopimeloyl-D-ala-D-ala + 0.139553 UTP + 0.409798 L-Valine + 0.000330231 Zinc -> 52.2462 ADP + 52.2462 H+ + 52.242 Phosphate + 0.749462 Diphosphate in the cytosol. Biomass reaction, no gene assigned.
- Arsenate + Reduced thioredoxin -> Arsenite + H2O + Oxidized thioredoxin in the cytosol. Arsenate reductase (thioredoxin) (EC 1.20.4.4), encoded by NZ_CP040530_1_2825.
- Reduced FMN + NADP+ -> FMN + H+ + NADPH in the cytosol. NAD(P)H-flavin oxidoreductase (EC 1.5.1.39), encoded by NZ_CP040530_1_3224.
- H+ + NADPH + Flavodoxin (oxidized) - obsolete -> NADP+ + Flavodoxin (reduced) - obsolete in the cytosol. Flavodoxin reductase (NADPH) (EC 1.19.1.1, 1.19.1.), encoded by NZ_CP040530_1_3224 or NZ_CP040530_1_844.
- Oxidized glutathione + 2 H2O <-> 2 Reduced glutathione + Hydrogen peroxide in the extracellular space. Glutathione peroxidase, encoded by NZ_CP040530_1_1865.
- 5-Formamido-1-(5-phospho-D-ribosyl)imidazole-4-carboxamide -> H2O + IMP in the cytosol. IMP cyclohydrolase (EC 3.5.4.10), encoded by NZ_CP040530_1_1707.
- (S)-2-Acetolactate + H+ + NADPH -> (R)-2,3-Dihydroxy-3-methylbutanoate + NADP+ in the cytosol. Acetohydroxy acid isomeroreductase (EC 1.1.1.86), no gene assigned.
- Nicotinate D-ribonucleotide + Diphosphate <-> H+ + Nicotinate + 5-Phospho-alpha-D-ribose 1-diphosphate in the cytosol. Nicotinate phosphoribosyltransferase, no gene assigned.
- 3-Phospho-D-glyceroyl phosphate + ADP <-> 3-Phospho-D-glycerate + ATP in the cytosol. Phosphoglycerate kinase, encoded by NZ_CP040530_1_4410.
- 3-Phospho-D-glycerate <-> D-Glycerate 2-phosphate in the cytosol. Phosphoglycerate mutase (EC 5.4.2.12), encoded by NZ_CP040530_1_1304.
- D-Fructose -> D-Glucose in the cytosol. Xylose isomerase (EC 5.3.1.5), encoded by NZ_CP040530_1_3512.
- D-Glucosamine 6-phosphate -> D-Glucosamine 1-phosphate in the cytosol. Phosphoglucosamine mutase (EC 5.4.2.10), no gene assigned.
- 2 S-Adenosyl-L-methionine + Coproporphyrinogen III + 2 NADPH + 2 Ferredoxin (oxidized form 4:2) -> 2 CO2 + 2 5'-Deoxyadenosine + 2 H+ + 2 L-Methionine + 2 NADP+ + Protoporphyrinogen IX + 2 Ferredoxin (reduced form 4:2) in the cytosol. Oxygen Independent coproporphyrinogen-III oxidase, encoded by NZ_CP040530_1_27.
- H+ + NADH + 2 NADP+ + Ferredoxin (reduced form 4:2) -> NAD+ + 2 NADPH + Ferredoxin (oxidized form 4:2) in the cytosol. Ferredoxin : nadp reductase, encoded by NZ_CP040530_1_2217.
- CoA + Pyruvate + Ferredoxin (oxidized form 4:2) <-> Acetyl-CoA + CO2 + H+ + Ferredoxin (reduced form 4:2) in the cytosol. Pyruvate synthase, encoded by NZ_CP040530_1_4487.
- 16 ATP + 16 H2O + 4 Ferredoxin (reduced form 4:2) + Nitrogen -> 16 ADP + 6 H+ + H2 + 2 Ammonium + 16 Phosphate + 4 Ferredoxin (oxidized form 4:2) in the cytosol. Nitrogenase, encoded by NZ_CP040530_1_1899.
- L-Glutamate + Mercaptopyruvate -> 2-Oxoglutarate + L-Cysteine in the cytosol. Cysteine transaminase irreversible (EC 2.6.1.3), no gene assigned.
- LL-2,6-Diaminoheptanedioate + 2-Oxoglutarate -> L-Glutamate + H+ + H2O + 2,3,4,5-Tetrahydrodipicolinate in the cytosol. LL-diaminopimelate aminotransferase (EC 2.6.1.83), encoded by NZ_CP040530_1_3253.